Propanoate metabolism in Candidatus Pelagibacter sp IMCC9063
Subsystem of AGORA2 Candidatus Pelagibacter sp IMCC9063, a genome-scale metabolic model of Candidatus Pelagibacter sp IMCC9063, version 2.01. It holds 5 reactions and 6 genes.

- Acetoacetate + ATP + CoA -> Acetoacetyl-CoA + AMP + Diphosphate in the cytosol. Acetoacetyl Coenzyme A:Acetate Coa-Transferase (EC 6.2.1.16), encoded by SAR11G3_RS05160.
- ATP + CoA + Propionate -> ADP + phosphate + Propanoyl-CoA in the cytosol. Acetate Coenzyme A Ligase (ADP-Forming) (EC 6.2.1.13), encoded by (SAR11G3_RS04175 or SAR11G3_RS01740) and unknown gene.
- H2O + Oxaloacetate + Propanoyl-CoA -> 2-methylcitrate(3-) + CoA + H+ in the cytosol. 2-Methylcitrate Synthase (EC 2.3.3.5), encoded by SAR11G3_RS06055.
- 2-methylcitrate(3-) -> (Z)-but-2-ene-1,2,3-tricarboxylate + H2O in the cytosol. 2-methylcitrate dehydratase (EC 4.2.1.79), encoded by SAR11G3_RS03835.
- (2S,3R)-3-hydroxybutane-1,2,3-tricarboxylate <-> Pyruvate + Succinate in the cytosol. methylisocitrate lyase (EC 4.1.3.30), encoded by SAR11G3_RS06050.